SRR9222173.asm1 (Gibbons-Lab/2021_microbiome_course_data): Citric Acid Cycle
Organism: an organism or community that the file does not name
16 reactions and 18 genes.
The model file names no subsystems; reactions are grouped by the subsystem or pathway that their identifiers have in BiGG, VMH, KEGG or MetaCyc, so a group may be only a fragment of its pathway.

- CoA + S Succinyldihydrolipoamide -> Dihydrolipoamide + Succinyl-CoA in the cytosol. Oxoglutarate dehydrogenase (dihydrolipoamide S-succinyltransferase) (EC 2.3.1.61), encoded by k141_83_46. MetaNetX MNXR95656.
- ATP + CoA + Succinate <-> ADP + Phosphate + Succinyl-CoA in the cytosol. Succinyl-CoA synthetase (ADP-forming) (EC 6.2.1.5), encoded by k141_77_17. Rhea 17661, 17662; KEGG R00405; MetaNetX MNXR104635.
- FADH2 + Fumarate -> FAD + Succinate in the cytosol. FRD (EC 1.3.5.1), encoded by k141_72_33. Rhea 30343, 30344; KEGG R00408; MetaNetX MNXR99636.
- Fumarate + Menaquinol 8 -> Menaquinone 8 + Succinate in the cytosol. Fumarate reductase, encoded by k141_65_57 or k141_72_33. Rhea 29215, 29216; MetaNetX MNXR99637.
- 2-Demethylmenaquinol 8 + Fumarate -> 2-Demethylmenaquinone 8 + Succinate in the cytosol. Fumarate reductase (EC 1.3.99.1), encoded by k141_72_33. MetaNetX MNXR99639.
- Fumarate + H2O <-> L-Malate in the cytosol. Fumarase (EC 4.2.1.2), encoded by k141_15_51 or k141_45_100. Rhea 12460, 12461; KEGG R01082; MetaNetX MNXR99705.
- L-Malate + NAD+ <-> H+ + NADH + Oxaloacetate in the cytosol. Malate dehydrogenase (EC 1.1.1.299, 1.1.1.37), encoded by k141_14_142. Rhea 21432, 21433; KEGG R00342; MetaNetX MNXR101439.
- Acetyl-CoA + H2O + Oxaloacetate -> Citrate + CoA + H+ in the cytosol. Citrate synthase (EC 2.3.3.1, 2.3.3.16, 2.3.3.3), encoded by k141_82_380. Rhea 16845, 16846; KEGG R00351; MetaNetX MNXR96920.
- Citrate <-> Isocitrate in the cytosol. Aconitate hydratase (EC 4.2.1.3), encoded by k141_82_378 or (k141_77_309 and k141_77_310). Rhea 10336, 10337; KEGG R01324; MetaNetX MNXR95384.
- Cis-Aconitate + H2O <-> Isocitrate in the cytosol. Aconitase (half-reaction B, Isocitrate hydro-lyase) (EC 4.2.1.3), encoded by k141_82_378. Rhea 22144, 22145; KEGG R01900; MetaNetX MNXR95387.
- Isocitrate + NADP+ <-> 2-Oxoglutarate + CO2 + NADPH in the cytosol. Isocitrate dehydrogenase (NADP) (EC 1.1.1.42), encoded by k141_82_379. Rhea 19629, 19630; KEGG R00267; MetaNetX MNXR100781.
- 2-Oxoglutarate + CoA + NAD+ -> CO2 + NADH + Succinyl-CoA in the cytosol. 2-Oxogluterate dehydrogenase (EC 1.2.1.52, 1.2.4.2, 1.8.1.4, 2.3.1.61), encoded by k141_72_53 or k141_83_46 or k141_83_5 or (k141_72_53 and k141_82_1) or (k141_72_53 and k141_83_46) or (k141_82_1 and k141_83_46). Rhea 27786, 27787; KEGG R08549; MetaNetX MNXR95655.
- 2-Oxoglutarate + CoA + 2 Oxidized ferredoxin -> CO2 + 2 Reduced ferredoxin + H+ + Succinyl-CoA in the cytosol. MNXR84838, encoded by k141_45_53 and k141_45_54.
- 2-Oxoglutarate + H+ -> CO2 + Succinic semialdehyde in the cytosol. 2 oxoglutarate decarboxylase (EC 4.1.1.71), encoded by k141_82_438. Rhea 10524, 10525; KEGG R00272; MetaNetX MNXR102243.
- Citrate <-> Cis-Aconitate + H2O in the cytosol. Aconitase (half-reaction A, Citrate hydro-lyase) (EC 4.2.1.3), encoded by k141_82_378. Rhea 10228, 10229; KEGG R01325; MetaNetX MNXR95386.
- FADH2 + Fumarate -> FAD + Succinate in the cytosol. Succinate dehydrogenase (EC 1.3.5.1), encoded by k141_65_57 or k141_72_33. Rhea 30343, 30344; KEGG R00408; MetaNetX MNXR99636.